One subsystem of Latilactobacillus_curvatus_ELA204096__testmultiplegenomes.RAST.fbamodel (TheMEMOLab/SalmonMicrobialGenomeAtlas_SMGA), a genome-scale metabolic model of Latilactobacillus curvatus: 6 reactions and 2 genes.
The model file names no subsystems; reactions are grouped by the subsystem or pathway that their identifiers have in BiGG, VMH, KEGG or MetaCyc, so a group may be only a fragment of its pathway.

- H2O + Dodecanoyl-ACP => H+ + ddca + ACP in the cytosol_0. Dodecanoyl-[acyl-carrier-protein] hydrolase (EC 3.1.2.14, 3.1.2.21), encoded by Latilactobacillus_curvatus_ELA204096__testmultiplegenomes.RAST.CDS.621.
- H+ + Malonyl-CoA + ACP <=> CoA + Malonyl-acyl-carrierprotein- in the cytosol_0. Malonyl CoA acyl carrier protein S malonyltransferase (EC 2.3.1.39, 2.3.1.85, 2.3.1.86), encoded by Latilactobacillus_curvatus_ELA204096__testmultiplegenomes.RAST.CDS.1511.
- Acetyl-CoA + ACP <=> CoA + Acetyl-ACP in the cytosol_0. acetyl-CoA:[acyl-carrier-protein] S-acetyltransferase (EC 2.3.1.179, 2.3.1.180, 2.3.1.38), encoded by Latilactobacillus_curvatus_ELA204096__testmultiplegenomes.RAST.CDS.1511.
- H2O + hexadecanoyl-acp => Palmitate + ACP in the cytosol_0. Oleoyl-[acyl-carrier-protein] hydrolase (EC 2.3.1.85, 3.1.2.14), encoded by Latilactobacillus_curvatus_ELA204096__testmultiplegenomes.RAST.CDS.621.
- H2O + Octanoyl-ACP => H+ + octanoate + ACP in the cytosol_0. fatty-acyl-ACP hydrolase (EC 3.1.2.-, 3.1.2.14), encoded by Latilactobacillus_curvatus_ELA204096__testmultiplegenomes.RAST.CDS.621.
- H2O + Decanoyl-ACP => H+ + Decanoate + ACP in the cytosol_0. fatty-acyl-ACP hydrolase (EC 3.1.2.-, 3.1.2.14), encoded by Latilactobacillus_curvatus_ELA204096__testmultiplegenomes.RAST.CDS.621.

Genes: Latilactobacillus_curvatus_ELA204096__testmultiplegenomes.RAST.CDS.621, Latilactobacillus_curvatus_ELA204096__testmultiplegenomes.RAST.CDS.1511

Subsystem: Fatty acid biosynthesis